Aminosugar metabolism in Escherichia coli P0299438 5
Subsystem of AGORA2 Escherichia coli P0299438 5, a genome-scale metabolic model of Escherichia coli P0299438 5, version 2.01. It holds 13 reactions and 12 genes.

1. N-Acetylneuraminate lyase (ACNML), EC 4.1.3.3
   N-acetylneuraminate => N-acetyl-D-mannosamine + Pyruvate  (cytosol)
   Genes: ECP02994385_RS18320

2. N-Acetyl-D-Mannosamine Kinase (AMANK), EC 2.7.1.60
   N-acetyl-D-mannosamine + ATP => N-acetyl-D-mannosamine 6-phosphate(2-) + ADP + H+  (cytosol)
   Genes: ECP02994385_RS18305

3. N-acetylmannosamine 6-phosphate epimerase (AMANAPEr), EC 5.1.3.9
   N-acetyl-D-mannosamine 6-phosphate(2-) <=> N-acetyl-D-glucosamine 6-phosphate(2-)  (cytosol)
   Genes: ECP02994385_RS18310

4. N-Acetylglucosamine-6-Phosphate Deacetylase (AGDC), EC 3.5.1.25
   N-acetyl-D-glucosamine 6-phosphate(2-) + H2O => Acetate + D-Glucosamine 6-phosphate  (cytosol)
   Genes: ECP02994385_RS03485

5. Glucosamine-6-Phosphate Deaminase (G6PDA), EC 3.5.99.6
   D-Glucosamine 6-phosphate + H2O => D-Fructose 6-phosphate + Ammonium  (cytosol)
   Genes: ECP02994385_RS03490

6. Glutamine-Fructose-6-Phosphate Transaminase (GF6PTA), EC 2.6.1.16
   D-Fructose 6-phosphate + L-glutamine => D-Glucosamine 6-phosphate + L-glutamate  (cytosol)
   Genes: 1116040.3.4136.peg

7. UDP-N-acetyl-D-glucosamine 2-epimerase (Hydrolysis) (UAG2EMA), EC 3.2.1.183, 5.1.3.14, 5.1.3.7
   H2O + UDP-N-acetyl-alpha-D-glucosamine(2-) <=> N-acetyl-D-mannosamine + H+ + UDP  (cytosol)
   Genes: ECP02994385_RS21395

8. UDP-N-Acetylglucosamine Diphosphorylase (UAGDP), EC 2.7.7.23
   N-Acetyl-D-glucosamine 1-phosphate + H+ + UTP => Diphosphate + UDP-N-acetyl-alpha-D-glucosamine(2-)  (cytosol)
   Genes: 1116040.3.4137_5_4.peg

9. UDP-N-acetylglucosamine 2-epimerase (UAG2E), EC 5.1.3.14
   UDP-N-acetyl-alpha-D-glucosamine(2-) <=> UDP-N-acetyl-D-mannosamine  (cytosol)
   Genes: ECP02994385_RS21395

10. UDP-N-acetyl-D-mannosamine oxidoreductase (UACMAMO), EC 1.1.1.336
   H2O + 2 NAD+ + UDP-N-acetyl-D-mannosamine => 3 H+ + 2 NADH + UDP-N-acetyl-D-mannosaminouronate  (cytosol)
   Genes: ECP02994385_RS21400

11. UDP-N-Acetylglucosamine 4-Epimerase (UAG4E), EC 5.1.3.7
   UDP-N-acetyl-alpha-D-glucosamine(2-) <=> UDP-N-acetyl-D-galactosamine(2-)  (cytosol)
   Genes: ECP02994385_RS03905 or ECP02994385_RS03905

12. UDP-N-acetylglucosamine acyltransferase (UAGAAT), EC 2.3.1.129
   (R)-3-Hydroxytetradecanoyl-[acyl-carrier protein] + UDP-N-acetyl-alpha-D-glucosamine(2-) <=> acyl carrier protein + UDP-3-O-(3-hydroxytetradecanoyl)-N-acetylglucosamine  (cytosol)
   Genes: ECP02994385_RS00900

13. UDP-N-acetylglucosamine 1-carboxyvinyltransferase (EC 2.5.1.7) (UAGCVT_r)
   Phosphoenolpyruvate + UDP-N-acetyl-alpha-D-glucosamine(2-) <=> phosphate + UDP-N-acetyl-3-O-(1-carboxyvinyl)-D-glucosamine  (cytosol)
   Genes: ECP02994385_RS18170

Genes: ECP02994385_RS18320, ECP02994385_RS03485, ECP02994385_RS18310, ECP02994385_RS18305, ECP02994385_RS03490, 1116040.3.4136.peg, ECP02994385_RS21400, ECP02994385_RS21395, ECP02994385_RS03905, ECP02994385_RS00900, ECP02994385_RS18170, 1116040.3.4137_5_4.peg